dimethyl sulfide biosynthesis from methionine in Bifidobacterium animalis
Subsystem of YL2 (AGStecher/OMM12-Resource), a genome-scale metabolic model of Bifidobacterium animalis. It holds 4 reactions and 3 genes.

reaction | equation | compartment | EC | gene rule | PMID
rxn00456_c0: L-methionine methanethiol-lyase (deaminating;2-oxobutanoate-forming) | H2O + L-Methionine => NH3 + MTTL + 2-Oxobutyrate | cytosol | 4.4.1.11 | QQQ89989_1 or QQQ90389_1 or QQQ90444_1 | -
rxn03263_c0: Selenomethionine methanethiol-lyase (deaminating) | H2O + Selenomethionine <=> NH3 + 2-Oxobutyrate + Methaneselenol | cytosol | 4.4.1.1, 4.2.1.15 | QQQ89989_1 or QQQ90389_1 or QQQ90444_1 | -
rxn14359_c0: L-methionine methanethiol-lyase | L-Methionine <=> MTTL + 2-Aminobut-2-enoate | cytosol | 4.4.1.11 | QQQ89989_1 or QQQ90389_1 or QQQ90444_1 | -
rxn14167_c0: 2-Aminobut-2-enoate aminohydrolase (spontaneous) | H2O + 2-Aminobut-2-enoate => NH3 + 2-Oxobutyrate | cytosol | 4.4.1.1, 4.2.1.15 | QQQ89989_1 or QQQ90389_1 or QQQ90444_1 | -

Genes: QQQ89989_1, QQQ90389_1, QQQ90444_1